Genome-scale metabolic model of Lipomyces starkeyi (LabFisUFV/lista-GEM): Reactions with no subsystem (part 6 of 10)
Organism: an organism or community that the file does not name
1378 reactions and 390 genes.

- phosphatidylethanolamine (1-16:0, 2-18:1) [endoplasmic reticulum membrane] <-> phosphatidylethanolamine (1-16:0, 2-18:1) [cell envelope]. phosphatidylethanolamine (1-16:0, 2-18:1) transport, ER membrane-cell envelope, no gene assigned. Modeling reaction required for intercellular transport, gene unknown
- diglyceride (1-16:0, 2-18:1) [endoplasmic reticulum membrane] -> 0.25642 C16:0 chain [cytoplasm] + 0.28246 C18:1 chain [cytoplasm] + 0.59494 diglyceride backbone [endoplasmic reticulum membrane]. diglyceride (1-16:0, 2-18:1) [endoplasmic reticulum membrane] SLIME rxn, no gene assigned. SLIME reaction
- diglyceride backbone [endoplasmic reticulum membrane] -> diglyceride backbone [cytoplasm]. diglyceride transport, no gene assigned. Modeling reaction required for intercellular transport, gene unknown
- diglyceride (1-16:0, 2-18:1) [endoplasmic reticulum membrane] <-> diglyceride (1-16:0, 2-18:1) [Golgi membrane]. diglyceride (1-16:0, 2-18:1) transport, ER membrane-Golgi membrane, no gene assigned. Modeling reaction required for intercellular transport, gene unknown
- diglyceride (1-16:0, 2-18:1) [endoplasmic reticulum membrane] <-> diglyceride (1-16:0, 2-18:1) [mitochondrial membrane]. diglyceride (1-16:0, 2-18:1) transport, ER membrane-mitochondrial membrane, no gene assigned. Modeling reaction required for intercellular transport, gene unknown
- diglyceride (1-16:0, 2-18:1) [endoplasmic reticulum membrane] <-> diglyceride (1-16:0, 2-18:1) [cytoplasm]. diglyceride (1-16:0, 2-18:1) transport, ER membrane-cytoplasm, no gene assigned. Modeling reaction required for intercellular transport, gene unknown
- diglyceride (1-16:0, 2-18:2) + oleoyl-CoA -> triglyceride (1-16:0, 2-18:2, 3-18:1) + CoA in the endoplasmic reticulum membrane. diacylglycerol acyltransferase (1-16:0, 2-18:2, 3-18:1), endoplasmic reticulum membrane, encoded by ODQ70416.1 or ODQ75508.1 or ODQ70106.1. Included by getModelFromHomology
- triglyceride (1-16:0, 2-18:2, 3-18:1) [endoplasmic reticulum membrane] -> 0.28044 C18:2 chain [cytoplasm] + 0.85737 triglyceride backbone [cytoplasm] + 0.25642 C16:0 chain [cytoplasm] + 0.28246 C18:1 chain [cytoplasm]. triglyceride (1-16:0, 2-18:2, 3-18:1) [endoplasmic reticulum membrane] SLIME rxn, no gene assigned. SLIME reaction
- diglyceride (1-16:0, 2-18:3) + oleoyl-CoA -> triglyceride (1-16:0, 2-18:3, 3-18:1) + CoA in the endoplasmic reticulum membrane. diacylglycerol acyltransferase (1-16:0, 2-18:3, 3-18:1), endoplasmic reticulum membrane, encoded by ODQ70416.1 or ODQ75508.1 or ODQ70106.1. Included by getModelFromHomology
- triglyceride (1-16:0, 2-18:3, 3-18:1) [endoplasmic reticulum membrane] -> 0.27843 C18:3 chain [cytoplasm] + 0.85536 triglyceride backbone [cytoplasm] + 0.25642 C16:0 chain [cytoplasm] + 0.28246 C18:1 chain [cytoplasm]. triglyceride (1-16:0, 2-18:3, 3-18:1) [endoplasmic reticulum membrane] SLIME rxn, no gene assigned. SLIME reaction
- diglyceride (1-18:0, 2-18:2) + oleoyl-CoA -> triglyceride (1-18:0, 2-18:2, 3-18:1) + CoA in the endoplasmic reticulum membrane. diacylglycerol acyltransferase (1-18:0, 2-18:2, 3-18:1), endoplasmic reticulum membrane, encoded by ODQ70416.1 or ODQ75508.1 or ODQ70106.1. Included by getModelFromHomology
- triglyceride (1-18:0, 2-18:2, 3-18:1) [endoplasmic reticulum membrane] -> 0.28044 C18:2 chain [cytoplasm] + 0.88543 triglyceride backbone [cytoplasm] + 0.28448 C18:0 chain [cytoplasm] + 0.28246 C18:1 chain [cytoplasm]. triglyceride (1-18:0, 2-18:2, 3-18:1) [endoplasmic reticulum membrane] SLIME rxn, no gene assigned. SLIME reaction
- diglyceride (1-18:0, 2-18:3) + oleoyl-CoA -> triglyceride (1-18:0, 2-18:3, 3-18:1) + CoA in the endoplasmic reticulum membrane. diacylglycerol acyltransferase (1-18:0, 2-18:3, 3-18:1), endoplasmic reticulum membrane, encoded by ODQ70416.1 or ODQ75508.1 or ODQ70106.1. Included by getModelFromHomology
- triglyceride (1-18:0, 2-18:3, 3-18:1) [endoplasmic reticulum membrane] -> 0.27843 C18:3 chain [cytoplasm] + 0.88342 triglyceride backbone [cytoplasm] + 0.28448 C18:0 chain [cytoplasm] + 0.28246 C18:1 chain [cytoplasm]. triglyceride (1-18:0, 2-18:3, 3-18:1) [endoplasmic reticulum membrane] SLIME rxn, no gene assigned. SLIME reaction
- oleoyl-CoA [cytoplasm] <-> oleoyl-CoA [endoplasmic reticulum membrane]. oleoyl-CoA transport, cytoplasm-ER membrane, no gene assigned. Modeling reaction required for intercellular transport, gene unknown
- oleate [cytoplasm] <-> oleate [endoplasmic reticulum membrane]. oleate transport, cytoplasm-ER membrane, no gene assigned. Modeling reaction required for intercellular transport, gene unknown
- phosphatidylcholine (1-18:0, 2-18:1) [endoplasmic reticulum membrane] -> 0.77213 phosphatidylcholine backbone [cytoplasm] + 0.28448 C18:0 chain [cytoplasm] + 0.28246 C18:1 chain [cytoplasm]. phosphatidylcholine (1-18:0, 2-18:1) [endoplasmic reticulum membrane] SLIME rxn, no gene assigned. SLIME reaction
- phosphatidylcholine backbone [endoplasmic reticulum membrane] <-> phosphatidylcholine backbone [cytoplasm]. phosphatidylcholine transport, ER membrane-cytoplasm, no gene assigned. Modeling reaction required for intercellular transport, gene unknown
- phosphatidylcholine (1-18:0, 2-18:1) [endoplasmic reticulum membrane] <-> phosphatidylcholine (1-18:0, 2-18:1) [lipid particle]. phosphatidylcholine (1-18:0, 2-18:1) transport, ER membrane-lipid particle, no gene assigned. Modeling reaction required for intercellular transport, gene unknown
- phosphatidylcholine (1-18:0, 2-18:1) [endoplasmic reticulum membrane] <-> phosphatidylcholine (1-18:0, 2-18:1) [mitochondrial membrane]. phosphatidylcholine (1-18:0, 2-18:1) transport, ER membrane-mitochondrial membrane, no gene assigned. Modeling reaction required for intercellular transport, gene unknown
- phosphatidylcholine (1-18:0, 2-18:1) [endoplasmic reticulum membrane] <-> phosphatidylcholine (1-18:0, 2-18:1) [cell envelope]. phosphatidylcholine (1-18:0, 2-18:1) transport, ER membrane-cell envelope, no gene assigned. Modeling reaction required for intercellular transport, gene unknown
- H2O + phosphatidylcholine (1-18:0, 2-18:1) -> choline + H+ + phosphatidate (1-18:0, 2-18:1) in the cell envelope. PC phospholipase D (1-18:0, 2-18:1), cell envelope, encoded by ODQ74770.1. Included by getModelFromHomology
- choline [cell envelope] <-> choline [cytoplasm]. choline transport, no gene assigned. Modeling reaction required for intercellular transport, gene unknown
- choline [cytoplasm] <-> choline [extracellular]. Protein PNS1 (pH nine-sensitive protein 1), encoded by ODQ70817.1. Included by getModelFromHomology
- phosphatidylethanolamine (1-18:0, 2-18:1) [endoplasmic reticulum membrane] -> 0.74605 phosphatidylethanolamine backbone [cytoplasm] + 0.28448 C18:0 chain [cytoplasm] + 0.28246 C18:1 chain [cytoplasm]. phosphatidylethanolamine (1-18:0, 2-18:1) [endoplasmic reticulum membrane] SLIME rxn, no gene assigned. SLIME reaction
- phosphatidylethanolamine (1-18:0, 2-18:1) [endoplasmic reticulum membrane] <-> phosphatidylethanolamine (1-18:0, 2-18:1) [cell envelope]. phosphatidylethanolamine (1-18:0, 2-18:1) transport, ER membrane-cell envelope, no gene assigned. Modeling reaction required for intercellular transport, gene unknown
- diglyceride (1-18:0, 2-18:1) [endoplasmic reticulum membrane] -> 0.28448 C18:0 chain [cytoplasm] + 0.28246 C18:1 chain [cytoplasm] + 0.623 diglyceride backbone [endoplasmic reticulum membrane]. diglyceride (1-18:0, 2-18:1) [endoplasmic reticulum membrane] SLIME rxn, no gene assigned. SLIME reaction
- diglyceride (1-18:0, 2-18:1) [endoplasmic reticulum membrane] <-> diglyceride (1-18:0, 2-18:1) [Golgi membrane]. diglyceride (1-18:0, 2-18:1) transport, ER membrane-Golgi membrane, no gene assigned. Modeling reaction required for intercellular transport, gene unknown
- diglyceride (1-18:0, 2-18:1) [endoplasmic reticulum membrane] <-> diglyceride (1-18:0, 2-18:1) [mitochondrial membrane]. diglyceride (1-18:0, 2-18:1) transport, ER membrane-mitochondrial membrane, no gene assigned. Modeling reaction required for intercellular transport, gene unknown
- diglyceride (1-18:0, 2-18:1) [endoplasmic reticulum membrane] <-> diglyceride (1-18:0, 2-18:1) [cytoplasm]. diglyceride (1-18:0, 2-18:1) transport, ER membrane-cytoplasm, no gene assigned. Modeling reaction required for intercellular transport, gene unknown
- linoleoyl-CoA + 1-acyl-sn-glycerol 3-phosphate (18:0) -> phosphatidate (1-18:0, 2-18:2) + CoA in the endoplasmic reticulum membrane. 1-acyl-sn-glycerol-3-phosphate acyltransferase (1-18:0, 2-18:2), endoplasmic reticulum membrane, encoded by ODQ69760.1. Included by getModelFromHomology
- phosphatidate (1-18:0, 2-18:2) + H+ + CTP <-> CDP-diacylglycerol (1-18:0, 2-18:2) + diphosphate in the endoplasmic reticulum membrane. CDP-diacylglycerol synthase (1-18:0, 2-18:2), endoplasmic reticulum membrane, encoded by ODQ69332.1 or ODQ69519.1. Included by getModelFromHomology
- phosphatidate (1-18:0, 2-18:2) + H2O -> diglyceride (1-18:0, 2-18:2) + phosphate in the endoplasmic reticulum membrane. PA phosphatase (1-18:0, 2-18:2), endoplasmic reticulum membrane, encoded by ODQ71343.1. Included by getModelFromHomology
- diglyceride (1-18:0, 2-18:2) + CTP -> phosphatidate (1-18:0, 2-18:2) + H+ + CDP in the endoplasmic reticulum membrane. DAG kinase (1-18:0, 2-18:2), endoplasmic reticulum membrane, encoded by ODQ74588.1. Included by getModelFromHomology
- phosphatidate (1-18:0, 2-18:2) [endoplasmic reticulum membrane] <-> phosphatidate (1-18:0, 2-18:2) [cell envelope]. phosphatidate (1-18:0, 2-18:2) transport, ER membrane-cell envelope, no gene assigned. Modeling reaction required for intercellular transport, gene unknown
- phosphatidate (1-18:0, 2-18:2) [endoplasmic reticulum membrane] <-> phosphatidate (1-18:0, 2-18:2) [Golgi membrane]. phosphatidate (1-18:0, 2-18:2) transport, ER membrane-Golgi membrane, no gene assigned. Modeling reaction required for intercellular transport, gene unknown
- phosphatidate (1-18:0, 2-18:2) [endoplasmic reticulum membrane] <-> phosphatidate (1-18:0, 2-18:2) [mitochondrial membrane]. phosphatidate (1-18:0, 2-18:2) transport, ER membrane-mitochondrial membrane, no gene assigned. Modeling reaction required for intercellular transport, gene unknown
- phosphatidate (1-18:0, 2-18:2) [endoplasmic reticulum membrane] <-> phosphatidate (1-18:0, 2-18:2) [vacuolar membrane]. phosphatidate (1-18:0, 2-18:2) transport, ER membrane-vacuolar membrane, no gene assigned. Modeling reaction required for intercellular transport, gene unknown
- phosphatidate (1-18:0, 2-18:2) + H2O -> diglyceride (1-18:0, 2-18:2) + phosphate in the vacuolar membrane. PA phosphatase (1-18:0, 2-18:2), vacuolar membrane, encoded by ODQ75214.1 or ODQ75214.1 or ODQ75747.1. Included by getModelFromHomology
- diglyceride (1-18:0, 2-18:2) [endoplasmic reticulum membrane] <-> diglyceride (1-18:0, 2-18:2) [vacuolar membrane]. diglyceride (1-18:0, 2-18:2) transport, ER membrane-vacuolar membrane, no gene assigned. Modeling reaction required for intercellular transport, gene unknown
- diglyceride (1-18:0, 2-18:2) + palmitoyl-CoA -> triglyceride (1-18:0, 2-18:2, 3-16:0) + CoA in the endoplasmic reticulum membrane. diacylglycerol acyltransferase (1-18:0, 2-18:2, 3-16:0), endoplasmic reticulum membrane, encoded by ODQ70416.1 or ODQ75508.1 or ODQ70106.1. Included by getModelFromHomology
- triglyceride (1-18:0, 2-18:2, 3-16:0) [endoplasmic reticulum membrane] -> 0.28044 C18:2 chain [cytoplasm] + 0.85939 triglyceride backbone [cytoplasm] + 0.25642 C16:0 chain [cytoplasm] + 0.28448 C18:0 chain [cytoplasm]. triglyceride (1-18:0, 2-18:2, 3-16:0) [endoplasmic reticulum membrane] SLIME rxn, no gene assigned. SLIME reaction
- diglyceride (1-18:0, 2-18:2) + CDP-ethanolamine -> phosphatidylethanolamine (1-18:0, 2-18:2) + H+ + CMP in the endoplasmic reticulum membrane. ethanolaminephosphotransferase (1-18:0, 2-18:2), endoplasmic reticulum membrane, encoded by ODQ70889.1. Included by getModelFromHomology
- phosphatidylethanolamine (1-18:0, 2-18:2) + S-adenosyl-L-methionine -> phosphatidyl-N-methylethanolamine (1-18:0, 2-18:2) + H+ + S-adenosyl-L-homocysteine in the endoplasmic reticulum membrane. PE methyltransferase (1-18:0, 2-18:2), endoplasmic reticulum membrane, encoded by ODQ75189.1. Included by getModelFromHomology
- phosphatidyl-N-methylethanolamine (1-18:0, 2-18:2) + S-adenosyl-L-methionine -> phosphatidyl-N,N-dimethylethanolamine (1-18:0, 2-18:2) + H+ + S-adenosyl-L-homocysteine in the endoplasmic reticulum membrane. phosphatidyl-N-methylethanolamine methyltransferase (1-18:0, 2-18:2), endoplasmic reticulum membrane, encoded by ODQ75189.1. Included by getModelFromHomology
- phosphatidyl-N,N-dimethylethanolamine (1-18:0, 2-18:2) + S-adenosyl-L-methionine -> phosphatidylcholine (1-18:0, 2-18:2) + H+ + S-adenosyl-L-homocysteine in the endoplasmic reticulum membrane. phosphatidyl-N,N-dimethylethanolamine methyltransferase (1-18:0, 2-18:2), endoplasmic reticulum membrane, encoded by ODQ75189.1. Included by getModelFromHomology
- phosphatidylcholine (1-18:0, 2-18:2) + H2O -> linoleate + H+ + 1-acylglycerophosphocholine (18:0) in the endoplasmic reticulum membrane. PC phospholipase B (1-18:0, 2-18:2), endoplasmic reticulum membrane, encoded by ODQ72933.1. Included by getModelFromHomology
- linoleate + CoA + ATP -> linoleoyl-CoA + AMP + diphosphate in the endoplasmic reticulum membrane. fatty-acid--CoA ligase (linoleate), endoplasmic reticulum membrane, encoded by ODQ70571.1 or ODQ70571.1. Included by getModelFromHomology
- linoleoyl-CoA + 1-acyl-sn-glycerol 3-phosphate (16:0) -> phosphatidate (1-16:0, 2-18:2) + CoA in the endoplasmic reticulum membrane. 1-acyl-sn-glycerol-3-phosphate acyltransferase (1-16:0, 2-18:2), endoplasmic reticulum membrane, encoded by ODQ69760.1. Included by getModelFromHomology
- phosphatidate (1-16:0, 2-18:2) + H+ + CTP <-> CDP-diacylglycerol (1-16:0, 2-18:2) + diphosphate in the endoplasmic reticulum membrane. CDP-diacylglycerol synthase (1-16:0, 2-18:2), endoplasmic reticulum membrane, encoded by ODQ69332.1 or ODQ69519.1. Included by getModelFromHomology
- phosphatidate (1-16:0, 2-18:2) + H2O -> diglyceride (1-16:0, 2-18:2) + phosphate in the endoplasmic reticulum membrane. PA phosphatase (1-16:0, 2-18:2), endoplasmic reticulum membrane, encoded by ODQ71343.1. Included by getModelFromHomology
- diglyceride (1-16:0, 2-18:2) + CTP -> phosphatidate (1-16:0, 2-18:2) + H+ + CDP in the endoplasmic reticulum membrane. DAG kinase (1-16:0, 2-18:2), endoplasmic reticulum membrane, encoded by ODQ74588.1. Included by getModelFromHomology
- phosphatidate (1-16:0, 2-18:2) [endoplasmic reticulum membrane] <-> phosphatidate (1-16:0, 2-18:2) [cell envelope]. phosphatidate (1-16:0, 2-18:2) transport, ER membrane-cell envelope, no gene assigned. Modeling reaction required for intercellular transport, gene unknown
- phosphatidate (1-16:0, 2-18:2) [endoplasmic reticulum membrane] <-> phosphatidate (1-16:0, 2-18:2) [Golgi membrane]. phosphatidate (1-16:0, 2-18:2) transport, ER membrane-Golgi membrane, no gene assigned. Modeling reaction required for intercellular transport, gene unknown
- phosphatidate (1-16:0, 2-18:2) [endoplasmic reticulum membrane] <-> phosphatidate (1-16:0, 2-18:2) [mitochondrial membrane]. phosphatidate (1-16:0, 2-18:2) transport, ER membrane-mitochondrial membrane, no gene assigned. Modeling reaction required for intercellular transport, gene unknown
- phosphatidate (1-16:0, 2-18:2) [endoplasmic reticulum membrane] <-> phosphatidate (1-16:0, 2-18:2) [vacuolar membrane]. phosphatidate (1-16:0, 2-18:2) transport, ER membrane-vacuolar membrane, no gene assigned. Modeling reaction required for intercellular transport, gene unknown
- phosphatidate (1-16:0, 2-18:2) + H2O -> diglyceride (1-16:0, 2-18:2) + phosphate in the vacuolar membrane. PA phosphatase (1-16:0, 2-18:2), vacuolar membrane, encoded by ODQ75214.1 or ODQ75214.1 or ODQ75747.1. Included by getModelFromHomology
- diglyceride (1-16:0, 2-18:2) [endoplasmic reticulum membrane] <-> diglyceride (1-16:0, 2-18:2) [vacuolar membrane]. diglyceride (1-16:0, 2-18:2) transport, ER membrane-vacuolar membrane, no gene assigned. Modeling reaction required for intercellular transport, gene unknown
- diglyceride (1-16:0, 2-18:2) + palmitoyl-CoA -> triglyceride (1-16:0, 2-18:2, 3-16:0) + CoA in the endoplasmic reticulum membrane. diacylglycerol acyltransferase (1-16:0, 2-18:2, 3-16:0), endoplasmic reticulum membrane, encoded by ODQ70416.1 or ODQ75508.1 or ODQ70106.1. Included by getModelFromHomology
- triglyceride (1-16:0, 2-18:2, 3-16:0) [endoplasmic reticulum membrane] -> 0.28044 C18:2 chain [cytoplasm] + 0.83133 triglyceride backbone [cytoplasm] + 0.51284 C16:0 chain [cytoplasm]. triglyceride (1-16:0, 2-18:2, 3-16:0) [endoplasmic reticulum membrane] SLIME rxn, no gene assigned. SLIME reaction
- diglyceride (1-16:0, 2-18:2) + CDP-ethanolamine -> phosphatidylethanolamine (1-16:0, 2-18:2) + H+ + CMP in the endoplasmic reticulum membrane. ethanolaminephosphotransferase (1-16:0, 2-18:2), endoplasmic reticulum membrane, encoded by ODQ70889.1. Included by getModelFromHomology
- phosphatidylethanolamine (1-16:0, 2-18:2) + S-adenosyl-L-methionine -> phosphatidyl-N-methylethanolamine (1-16:0, 2-18:2) + H+ + S-adenosyl-L-homocysteine in the endoplasmic reticulum membrane. PE methyltransferase (1-16:0, 2-18:2), endoplasmic reticulum membrane, encoded by ODQ75189.1. Included by getModelFromHomology
- phosphatidyl-N-methylethanolamine (1-16:0, 2-18:2) + S-adenosyl-L-methionine -> phosphatidyl-N,N-dimethylethanolamine (1-16:0, 2-18:2) + H+ + S-adenosyl-L-homocysteine in the endoplasmic reticulum membrane. phosphatidyl-N-methylethanolamine methyltransferase (1-16:0, 2-18:2), endoplasmic reticulum membrane, encoded by ODQ75189.1. Included by getModelFromHomology
- phosphatidyl-N,N-dimethylethanolamine (1-16:0, 2-18:2) + S-adenosyl-L-methionine -> phosphatidylcholine (1-16:0, 2-18:2) + H+ + S-adenosyl-L-homocysteine in the endoplasmic reticulum membrane. phosphatidyl-N,N-dimethylethanolamine methyltransferase (1-16:0, 2-18:2), endoplasmic reticulum membrane, encoded by ODQ75189.1. Included by getModelFromHomology
- phosphatidylcholine (1-16:0, 2-18:2) + H2O -> linoleate + H+ + 1-acylglycerophosphocholine (16:0) in the endoplasmic reticulum membrane. PC phospholipase B (1-16:0, 2-18:2), endoplasmic reticulum membrane, encoded by ODQ72933.1. Included by getModelFromHomology
- linoleate + CoA + ATP <-> linoleoyl-CoA + AMP + diphosphate in the endoplasmic reticulum membrane. fatty-acid--CoA ligase (octadecadienoate), ER membrane, encoded by ODQ70571.1. Included by getModelFromHomology
- H2O + 1-acylglycerophosphocholine (16:0) -> H+ + palmitate + sn-glycero-3-phosphocholine in the endoplasmic reticulum membrane. LPC phospholipase B (16:0), endoplasmic reticulum membrane, encoded by ODQ72933.1. Included by getModelFromHomology
- CoA + ATP + palmitate -> palmitoyl-CoA + AMP + diphosphate in the endoplasmic reticulum membrane. fatty-acid--CoA ligase (palmitate), endoplasmic reticulum membrane, encoded by ODQ70571.1 or ODQ70571.1. Included by getModelFromHomology
- diglyceride (1-16:0, 2-18:3) + palmitoyl-CoA -> triglyceride (1-16:0, 2-18:3, 3-16:0) + CoA in the endoplasmic reticulum membrane. diacylglycerol acyltransferase (1-16:0, 2-18:3, 3-16:0), endoplasmic reticulum membrane, encoded by ODQ70416.1 or ODQ75508.1 or ODQ70106.1. Included by getModelFromHomology
- triglyceride (1-16:0, 2-18:3, 3-16:0) [endoplasmic reticulum membrane] -> 0.27843 C18:3 chain [cytoplasm] + 0.82932 triglyceride backbone [cytoplasm] + 0.51284 C16:0 chain [cytoplasm]. triglyceride (1-16:0, 2-18:3, 3-16:0) [endoplasmic reticulum membrane] SLIME rxn, no gene assigned. SLIME reaction
- diglyceride (1-18:0, 2-18:3) + palmitoyl-CoA -> triglyceride (1-18:0, 2-18:3, 3-16:0) + CoA in the endoplasmic reticulum membrane. diacylglycerol acyltransferase (1-18:0, 2-18:3, 3-16:0), endoplasmic reticulum membrane, encoded by ODQ70416.1 or ODQ75508.1 or ODQ70106.1. Included by getModelFromHomology
- triglyceride (1-18:0, 2-18:3, 3-16:0) [endoplasmic reticulum membrane] -> 0.27843 C18:3 chain [cytoplasm] + 0.85738 triglyceride backbone [cytoplasm] + 0.25642 C16:0 chain [cytoplasm] + 0.28448 C18:0 chain [cytoplasm]. triglyceride (1-18:0, 2-18:3, 3-16:0) [endoplasmic reticulum membrane] SLIME rxn, no gene assigned. SLIME reaction
- palmitoyl-CoA + dihydroxyacetone phosphate -> CoA + acylglycerone phosphate (16:0) in the endoplasmic reticulum membrane. dihydroxyacetone phosphate acyltransferase (16:0), endoplasmic reticulum membrane, encoded by ODQ74991.1. Included by getModelFromHomology
- palmitoyl-CoA + glycerol 3-phosphate -> CoA + 1-acyl-sn-glycerol 3-phosphate (16:0) in the endoplasmic reticulum membrane. glycerol-3-phosphate acyltransferase (16:0), endoplasmic reticulum membrane, encoded by ODQ74991.1. Included by getModelFromHomology
- linolenoyl-CoA + 1-acyl-sn-glycerol 3-phosphate (16:0) -> phosphatidate (1-16:0, 2-18:3) + CoA in the endoplasmic reticulum membrane. 1-acyl-sn-glycerol-3-phosphate acyltransferase (1-16:0, 2-18:3), endoplasmic reticulum membrane, encoded by ODQ69760.1. Included by getModelFromHomology
- phosphatidate (1-16:0, 2-18:3) + H+ + CTP <-> CDP-diacylglycerol (1-16:0, 2-18:3) + diphosphate in the endoplasmic reticulum membrane. CDP-diacylglycerol synthase (1-16:0, 2-18:3), endoplasmic reticulum membrane, encoded by ODQ69332.1 or ODQ69519.1. Included by getModelFromHomology
- phosphatidate (1-16:0, 2-18:3) + H2O -> diglyceride (1-16:0, 2-18:3) + phosphate in the endoplasmic reticulum membrane. PA phosphatase (1-16:0, 2-18:3), endoplasmic reticulum membrane, encoded by ODQ71343.1. Included by getModelFromHomology
- diglyceride (1-16:0, 2-18:3) + CTP -> phosphatidate (1-16:0, 2-18:3) + H+ + CDP in the endoplasmic reticulum membrane. DAG kinase (1-16:0, 2-18:3), endoplasmic reticulum membrane, encoded by ODQ74588.1. Included by getModelFromHomology
- phosphatidate (1-16:0, 2-18:3) [endoplasmic reticulum membrane] <-> phosphatidate (1-16:0, 2-18:3) [cell envelope]. phosphatidate (1-16:0, 2-18:3) transport, ER membrane-cell envelope, no gene assigned. Modeling reaction required for intercellular transport, gene unknown
- phosphatidate (1-16:0, 2-18:3) [endoplasmic reticulum membrane] <-> phosphatidate (1-16:0, 2-18:3) [Golgi membrane]. phosphatidate (1-16:0, 2-18:3) transport, ER membrane-Golgi membrane, no gene assigned. Modeling reaction required for intercellular transport, gene unknown
- phosphatidate (1-16:0, 2-18:3) [endoplasmic reticulum membrane] <-> phosphatidate (1-16:0, 2-18:3) [mitochondrial membrane]. phosphatidate (1-16:0, 2-18:3) transport, ER membrane-mitochondrial membrane, no gene assigned. Modeling reaction required for intercellular transport, gene unknown
- phosphatidate (1-16:0, 2-18:3) [endoplasmic reticulum membrane] <-> phosphatidate (1-16:0, 2-18:3) [vacuolar membrane]. phosphatidate (1-16:0, 2-18:3) transport, ER membrane-vacuolar membrane, no gene assigned. Modeling reaction required for intercellular transport, gene unknown
- phosphatidate (1-16:0, 2-18:3) + H2O -> diglyceride (1-16:0, 2-18:3) + phosphate in the vacuolar membrane. PA phosphatase (1-16:0, 2-18:3), vacuolar membrane, encoded by ODQ75214.1 or ODQ75214.1 or ODQ75747.1. Included by getModelFromHomology
- diglyceride (1-16:0, 2-18:3) [endoplasmic reticulum membrane] <-> diglyceride (1-16:0, 2-18:3) [vacuolar membrane]. diglyceride (1-16:0, 2-18:3) transport, ER membrane-vacuolar membrane, no gene assigned. Modeling reaction required for intercellular transport, gene unknown
- diglyceride (1-16:0, 2-18:3) + CDP-ethanolamine -> phosphatidylethanolamine (1-16:0, 2-18:3) + H+ + CMP in the endoplasmic reticulum membrane. ethanolaminephosphotransferase (1-16:0, 2-18:3), endoplasmic reticulum membrane, encoded by ODQ70889.1. Included by getModelFromHomology
- phosphatidylethanolamine (1-16:0, 2-18:3) + S-adenosyl-L-methionine -> phosphatidyl-N-methylethanolamine (1-16:0, 2-18:3) + H+ + S-adenosyl-L-homocysteine in the endoplasmic reticulum membrane. PE methyltransferase (1-16:0, 2-18:3), endoplasmic reticulum membrane, encoded by ODQ75189.1. Included by getModelFromHomology
- phosphatidyl-N-methylethanolamine (1-16:0, 2-18:3) + S-adenosyl-L-methionine -> phosphatidyl-N,N-dimethylethanolamine (1-16:0, 2-18:3) + H+ + S-adenosyl-L-homocysteine in the endoplasmic reticulum membrane. phosphatidyl-N-methylethanolamine methyltransferase (1-16:0, 2-18:3), endoplasmic reticulum membrane, encoded by ODQ75189.1. Included by getModelFromHomology
- phosphatidyl-N,N-dimethylethanolamine (1-16:0, 2-18:3) + S-adenosyl-L-methionine -> phosphatidylcholine (1-16:0, 2-18:3) + H+ + S-adenosyl-L-homocysteine in the endoplasmic reticulum membrane. phosphatidyl-N,N-dimethylethanolamine methyltransferase (1-16:0, 2-18:3), endoplasmic reticulum membrane, encoded by ODQ75189.1. Included by getModelFromHomology
- phosphatidylcholine (1-16:0, 2-18:3) + H2O -> linolenate + H+ + 1-acylglycerophosphocholine (16:0) in the endoplasmic reticulum membrane. PC phospholipase B (1-16:0, 2-18:3), endoplasmic reticulum membrane, encoded by ODQ72933.1. Included by getModelFromHomology
- linolenate + CoA + ATP -> linolenoyl-CoA + AMP + diphosphate in the endoplasmic reticulum membrane. fatty-acid--CoA ligase (linolenate), endoplasmic reticulum membrane, encoded by ODQ70571.1 or ODQ70571.1. Included by getModelFromHomology
- linolenoyl-CoA + 1-acyl-sn-glycerol 3-phosphate (18:0) -> phosphatidate (1-18:0, 2-18:3) + CoA in the endoplasmic reticulum membrane. 1-acyl-sn-glycerol-3-phosphate acyltransferase (1-18:0, 2-18:3), endoplasmic reticulum membrane, encoded by ODQ69760.1. Included by getModelFromHomology
- phosphatidate (1-18:0, 2-18:3) + H+ + CTP <-> CDP-diacylglycerol (1-18:0, 2-18:3) + diphosphate in the endoplasmic reticulum membrane. CDP-diacylglycerol synthase (1-18:0, 2-18:3), endoplasmic reticulum membrane, encoded by ODQ69332.1 or ODQ69519.1. Included by getModelFromHomology
- phosphatidate (1-18:0, 2-18:3) + H2O -> diglyceride (1-18:0, 2-18:3) + phosphate in the endoplasmic reticulum membrane. PA phosphatase (1-18:0, 2-18:3), endoplasmic reticulum membrane, encoded by ODQ71343.1. Included by getModelFromHomology
- diglyceride (1-18:0, 2-18:3) + CTP -> phosphatidate (1-18:0, 2-18:3) + H+ + CDP in the endoplasmic reticulum membrane. DAG kinase (1-18:0, 2-18:3), endoplasmic reticulum membrane, encoded by ODQ74588.1. Included by getModelFromHomology
- phosphatidate (1-18:0, 2-18:3) [endoplasmic reticulum membrane] <-> phosphatidate (1-18:0, 2-18:3) [cell envelope]. phosphatidate (1-18:0, 2-18:3) transport, ER membrane-cell envelope, no gene assigned. Modeling reaction required for intercellular transport, gene unknown
- phosphatidate (1-18:0, 2-18:3) [endoplasmic reticulum membrane] <-> phosphatidate (1-18:0, 2-18:3) [Golgi membrane]. phosphatidate (1-18:0, 2-18:3) transport, ER membrane-Golgi membrane, no gene assigned. Modeling reaction required for intercellular transport, gene unknown
- phosphatidate (1-18:0, 2-18:3) [endoplasmic reticulum membrane] <-> phosphatidate (1-18:0, 2-18:3) [mitochondrial membrane]. phosphatidate (1-18:0, 2-18:3) transport, ER membrane-mitochondrial membrane, no gene assigned. Modeling reaction required for intercellular transport, gene unknown
- phosphatidate (1-18:0, 2-18:3) [endoplasmic reticulum membrane] <-> phosphatidate (1-18:0, 2-18:3) [vacuolar membrane]. phosphatidate (1-18:0, 2-18:3) transport, ER membrane-vacuolar membrane, no gene assigned. Modeling reaction required for intercellular transport, gene unknown
- phosphatidate (1-18:0, 2-18:3) + H2O -> diglyceride (1-18:0, 2-18:3) + phosphate in the vacuolar membrane. PA phosphatase (1-18:0, 2-18:3), vacuolar membrane, encoded by ODQ75214.1 or ODQ75214.1 or ODQ75747.1. Included by getModelFromHomology
- diglyceride (1-18:0, 2-18:3) [endoplasmic reticulum membrane] <-> diglyceride (1-18:0, 2-18:3) [vacuolar membrane]. diglyceride (1-18:0, 2-18:3) transport, ER membrane-vacuolar membrane, no gene assigned. Modeling reaction required for intercellular transport, gene unknown
- diglyceride (1-18:0, 2-18:3) + CDP-ethanolamine -> phosphatidylethanolamine (1-18:0, 2-18:3) + H+ + CMP in the endoplasmic reticulum membrane. ethanolaminephosphotransferase (1-18:0, 2-18:3), endoplasmic reticulum membrane, encoded by ODQ70889.1. Included by getModelFromHomology
- phosphatidylethanolamine (1-18:0, 2-18:3) + S-adenosyl-L-methionine -> phosphatidyl-N-methylethanolamine (1-18:0, 2-18:3) + H+ + S-adenosyl-L-homocysteine in the endoplasmic reticulum membrane. PE methyltransferase (1-18:0, 2-18:3), endoplasmic reticulum membrane, encoded by ODQ75189.1. Included by getModelFromHomology
- phosphatidyl-N-methylethanolamine (1-18:0, 2-18:3) + S-adenosyl-L-methionine -> phosphatidyl-N,N-dimethylethanolamine (1-18:0, 2-18:3) + H+ + S-adenosyl-L-homocysteine in the endoplasmic reticulum membrane. phosphatidyl-N-methylethanolamine methyltransferase (1-18:0, 2-18:3), endoplasmic reticulum membrane, encoded by ODQ75189.1. Included by getModelFromHomology
- phosphatidyl-N,N-dimethylethanolamine (1-18:0, 2-18:3) + S-adenosyl-L-methionine -> phosphatidylcholine (1-18:0, 2-18:3) + H+ + S-adenosyl-L-homocysteine in the endoplasmic reticulum membrane. phosphatidyl-N,N-dimethylethanolamine methyltransferase (1-18:0, 2-18:3), endoplasmic reticulum membrane, encoded by ODQ75189.1. Included by getModelFromHomology
- phosphatidylcholine (1-18:0, 2-18:3) + H2O -> linolenate + H+ + 1-acylglycerophosphocholine (18:0) in the endoplasmic reticulum membrane. PC phospholipase B (1-18:0, 2-18:3), endoplasmic reticulum membrane, encoded by ODQ72933.1. Included by getModelFromHomology
- phosphatidylcholine (1-18:0, 2-18:3) [endoplasmic reticulum membrane] -> 0.27843 C18:3 chain [cytoplasm] + 0.7681 phosphatidylcholine backbone [cytoplasm] + 0.28448 C18:0 chain [cytoplasm]. phosphatidylcholine (1-18:0, 2-18:3) [endoplasmic reticulum membrane] SLIME rxn, no gene assigned. SLIME reaction
- phosphatidylcholine (1-18:0, 2-18:3) [endoplasmic reticulum membrane] <-> phosphatidylcholine (1-18:0, 2-18:3) [cell envelope]. phosphatidylcholine (1-18:0, 2-18:3) transport, ER membrane-cell envelope, no gene assigned. Modeling reaction required for intercellular transport, gene unknown
- phosphatidylcholine (1-18:0, 2-18:3) + H2O -> phosphatidate (1-18:0, 2-18:3) + choline + H+ in the cell envelope. PC phospholipase D (1-18:0, 2-18:3), cell envelope, encoded by ODQ74770.1 or ODQ74770.1. Included by getModelFromHomology
- phosphatidylcholine (1-18:0, 2-18:3) [endoplasmic reticulum membrane] <-> phosphatidylcholine (1-18:0, 2-18:3) [lipid particle]. phosphatidylcholine (1-18:0, 2-18:3) transport, ER membrane-lipid particle, no gene assigned. Modeling reaction required for intercellular transport, gene unknown
- phosphatidylcholine (1-18:0, 2-18:3) [endoplasmic reticulum membrane] <-> phosphatidylcholine (1-18:0, 2-18:3) [mitochondrial membrane]. phosphatidylcholine (1-18:0, 2-18:3) transport, ER membrane-mitochondrial membrane, no gene assigned. Modeling reaction required for intercellular transport, gene unknown
- phosphatidylethanolamine (1-18:0, 2-18:3) [endoplasmic reticulum membrane] -> 0.27843 C18:3 chain [cytoplasm] + 0.74202 phosphatidylethanolamine backbone [cytoplasm] + 0.28448 C18:0 chain [cytoplasm]. phosphatidylethanolamine (1-18:0, 2-18:3) [endoplasmic reticulum membrane] SLIME rxn, no gene assigned. SLIME reaction
- phosphatidylethanolamine (1-18:0, 2-18:3) [endoplasmic reticulum membrane] <-> phosphatidylethanolamine (1-18:0, 2-18:3) [cell envelope]. phosphatidylethanolamine (1-18:0, 2-18:3) transport, ER membrane-cell envelope, no gene assigned. Modeling reaction required for intercellular transport, gene unknown
- diglyceride (1-18:0, 2-18:3) [endoplasmic reticulum membrane] -> 0.27843 C18:3 chain [cytoplasm] + 0.28448 C18:0 chain [cytoplasm] + 0.61897 diglyceride backbone [endoplasmic reticulum membrane]. diglyceride (1-18:0, 2-18:3) [endoplasmic reticulum membrane] SLIME rxn, no gene assigned. SLIME reaction
- diglyceride (1-18:0, 2-18:3) [endoplasmic reticulum membrane] <-> diglyceride (1-18:0, 2-18:3) [Golgi membrane]. diglyceride (1-18:0, 2-18:3) transport, ER membrane-Golgi membrane, no gene assigned. Modeling reaction required for intercellular transport, gene unknown
- diglyceride (1-18:0, 2-18:3) [endoplasmic reticulum membrane] <-> diglyceride (1-18:0, 2-18:3) [mitochondrial membrane]. diglyceride (1-18:0, 2-18:3) transport, ER membrane-mitochondrial membrane, no gene assigned. Modeling reaction required for intercellular transport, gene unknown
- diglyceride (1-18:0, 2-18:3) [endoplasmic reticulum membrane] <-> diglyceride (1-18:0, 2-18:3) [cytoplasm]. diglyceride (1-18:0, 2-18:3) transport, ER membrane-cytoplasm, no gene assigned. Modeling reaction required for intercellular transport, gene unknown
- 1-acylglycerophosphocholine (16:0) [endoplasmic reticulum membrane] <-> 1-acylglycerophosphocholine (16:0) [lipid particle]. 1-acylglycerophosphocholine (16:0) transport, ER membrane-lipid particle, no gene assigned. Modeling reaction required for intercellular transport, gene unknown
- phosphatidylcholine (1-16:0, 2-18:3) [endoplasmic reticulum membrane] -> 0.27843 C18:3 chain [cytoplasm] + 0.74004 phosphatidylcholine backbone [cytoplasm] + 0.25642 C16:0 chain [cytoplasm]. phosphatidylcholine (1-16:0, 2-18:3) [endoplasmic reticulum membrane] SLIME rxn, no gene assigned. SLIME reaction
- phosphatidylcholine (1-16:0, 2-18:3) [endoplasmic reticulum membrane] <-> phosphatidylcholine (1-16:0, 2-18:3) [cell envelope]. phosphatidylcholine (1-16:0, 2-18:3) transport, ER membrane-cell envelope, no gene assigned. Modeling reaction required for intercellular transport, gene unknown
- phosphatidylcholine (1-16:0, 2-18:3) + H2O -> phosphatidate (1-16:0, 2-18:3) + choline + H+ in the cell envelope. PC phospholipase D (1-16:0, 2-18:3), cell envelope, encoded by ODQ74770.1 or ODQ74770.1. Included by getModelFromHomology
- phosphatidylcholine (1-16:0, 2-18:3) [endoplasmic reticulum membrane] <-> phosphatidylcholine (1-16:0, 2-18:3) [lipid particle]. phosphatidylcholine (1-16:0, 2-18:3) transport, ER membrane-lipid particle, no gene assigned. Modeling reaction required for intercellular transport, gene unknown
- phosphatidylcholine (1-16:0, 2-18:3) [endoplasmic reticulum membrane] <-> phosphatidylcholine (1-16:0, 2-18:3) [mitochondrial membrane]. phosphatidylcholine (1-16:0, 2-18:3) transport, ER membrane-mitochondrial membrane, no gene assigned. Modeling reaction required for intercellular transport, gene unknown
- phosphatidylethanolamine (1-16:0, 2-18:3) [endoplasmic reticulum membrane] -> 0.27843 C18:3 chain [cytoplasm] + 0.71396 phosphatidylethanolamine backbone [cytoplasm] + 0.25642 C16:0 chain [cytoplasm]. phosphatidylethanolamine (1-16:0, 2-18:3) [endoplasmic reticulum membrane] SLIME rxn, no gene assigned. SLIME reaction
- phosphatidylethanolamine (1-16:0, 2-18:3) [endoplasmic reticulum membrane] <-> phosphatidylethanolamine (1-16:0, 2-18:3) [cell envelope]. phosphatidylethanolamine (1-16:0, 2-18:3) transport, ER membrane-cell envelope, no gene assigned. Modeling reaction required for intercellular transport, gene unknown
- diglyceride (1-16:0, 2-18:3) [endoplasmic reticulum membrane] -> 0.27843 C18:3 chain [cytoplasm] + 0.25642 C16:0 chain [cytoplasm] + 0.59091 diglyceride backbone [endoplasmic reticulum membrane]. diglyceride (1-16:0, 2-18:3) [endoplasmic reticulum membrane] SLIME rxn, no gene assigned. SLIME reaction
- diglyceride (1-16:0, 2-18:3) [endoplasmic reticulum membrane] <-> diglyceride (1-16:0, 2-18:3) [Golgi membrane]. diglyceride (1-16:0, 2-18:3) transport, ER membrane-Golgi membrane, no gene assigned. Modeling reaction required for intercellular transport, gene unknown
- diglyceride (1-16:0, 2-18:3) [endoplasmic reticulum membrane] <-> diglyceride (1-16:0, 2-18:3) [mitochondrial membrane]. diglyceride (1-16:0, 2-18:3) transport, ER membrane-mitochondrial membrane, no gene assigned. Modeling reaction required for intercellular transport, gene unknown